One subsystem of bin30.fa_assembly.RAST.mdl (vicru93/Community-scale-metabolic-modelling-in-AD), a genome-scale metabolic model of an organism or community that the file does not name: 3 reactions and 8 genes.
The model file names no subsystems; reactions are grouped by the subsystem or pathway that their identifiers have in BiGG, VMH, KEGG or MetaCyc, so a group may be only a fragment of its pathway.

1. UDP-N-acetylmuramate:L-alanine ligase (ADP-forming), EC 6.3.2.8
   ATP + L-Alanine + UDP-MurNAc -> ADP + Phosphate + H+ + UDP-N-acetylmuramoyl-L-alanine  (cytosol)
   Genes: bin30.fa_assembly.RAST.CDS.296 and bin30.fa_assembly.RAST.CDS.296_mRNA and bin30.fa_assembly.RAST.CDS.697_mRNA and bin30.fa_assembly.RAST.CDS.697

2. UDP-N-acetylmuramoyl-L-alanine:D-glutamate ligase(ADP-forming), EC 6.3.2.9
   ATP + D-Glutamate + UDP-N-acetylmuramoyl-L-alanine -> ADP + Phosphate + H+ + UDP-N-acetylmuramoyl-L-alanyl-D-glutamate  (cytosol)
   Genes: bin30.fa_assembly.RAST.CDS.1504_mRNA and bin30.fa_assembly.RAST.CDS.1504 and bin30.fa_assembly.RAST.CDS.813_mRNA and bin30.fa_assembly.RAST.CDS.813

3. glutamate racemase, EC 5.1.1.3
   L-Glutamate -> D-Glutamate  (cytosol)

Subsystem: D-Glutamine and D-glutamate metabolism